79880.20 (emmamglass/ProbioticsAndWomensHealth): Peptidoglycan biosynthesis
Organism: Shouchella clausii
8 reactions and 11 genes.
The model file names no subsystems; reactions are grouped by the subsystem or pathway that their identifiers have in BiGG, VMH, KEGG or MetaCyc, so a group may be only a fragment of its pathway.
Gene identifiers with a prefix, such as bcl:ABC3251, appear to be sequence matches in KEGG and can belong to other species.

reaction | equation | compartment | EC | gene rule | PMID
Undecaprenyl-diphosphate phosphohydrolase | Bactoprenyl diphosphate + H2O → Phosphate + 2 H+ + Undecaprenylphosphate | cytosol | 3.6.1.27 | bcl:ABC3251 or bcl:ABC0009 or pbut:DTO10_05960 or bcl:ABC1776 | -
Udpmurac(Oyl-L-Ala-D-Gamma-Glu-L-Lys-D-Ala-D-Ala):Undecaprenyl-Phosphate Phospho-N-Acetylmuramoyl-Pentapeptide-Transferase | UDPMurAc(oyl-L-Ala-D-gamma-Glu-L-Lys-D-Ala-D-Ala) + Undecaprenylphosphate ⇌ MurAc(oyl-L-Ala-D-gamma-Glu-L-Lys-D-Ala-D-Ala)-diphospho- undecaprenol + UMP | cytosol | 2.7.8.13 | bcl:ABC2358 | -
Udp-N-Acetylmuramoyl-L-Alanyl-Gamma-D-Glutamyl-Meso-2,6-Diaminopimeloyl-D-Alanyl-D-Alanine:Undecaprenyl-Phosphate Phospho-N-Acetylmuramoyl-Pentapeptide-Transferase | Undecaprenylphosphate + UDP-N-acetylmuramoyl-L-alanyl-D-glutamyl-6-carboxy-L-lysyl-D-alanyl- D-alanine ⇌ UMP + Undecaprenyl-diphospho-N-acetylmuramoyl-L-alanyl-D-glutamyl-meso-2-6-diaminopimeloyl-D-alanyl-D-alanine | cytosol | 2.7.8.13 | bcl:ABC2358 | -
Udp-N-Acetyl-D-Glucosamine:Undecaprenyl-Diphospho-N-Acetylmuramoyl-L-Alanyl-Gamma-D-Glutamyl-Meso-2,6-Diaminopimeloyl-D-Alanyl-D-Alanine 4-Beta-N-Acetylglucosaminlytransferase | Undecaprenyl-diphospho-N-acetylmuramoyl-L-alanyl-D-glutamyl-meso-2-6-diaminopimeloyl-D-alanyl-D-alanine + UDP-N-acetylglucosamine ⇌ Undecaprenyl-diphospho-N-acetylmuramoyl--N-acetylglucosamine-L-ala-D-glu-meso-2-6-diaminopimeloyl-D-ala-D-ala + UDP | cytosol | 2.4.1.227 | lxy:O159_16300 or bcl:ABC0086 | -
Udp-N-Acetyl-D-Glucosamine:N-Acetyl-Alpha-D-Muramyl(Oyl-L-Ala-Gamma-D-Glu-L-Lys-D-Ala-D-Ala)-Diphosphoundecaprenol 4-Beta-N-Acetylglucosaminlytransferase | MurAc(oyl-L-Ala-D-gamma-Glu-L-Lys-D-Ala-D-Ala)-diphospho- undecaprenol + UDP-N-acetylglucosamine ⇌ Undecaprenyl-diphospho-N-acetylmuramoyl-(N-acetylglucosamine)-L-alanyl-gamma-D-glutamyl-L-lysyl-D-alanyl-D-alanine + UDP | cytosol | 2.4.1.227 | lxy:O159_16300 or bcl:ABC0086 | -
Udp-N-Acetylmuramoyl-L-Alanyl-D-Glutamyl-L-Lysine:Alanyl-D-Alanine Ligase (Adp-Forming) | UDP-N-acetylmuramoyl-L-alanyl-D-glutamyl-L-lysine + ATP + Ala-Ala ⇌ UDP-N-acetylmuramoyl-L-alanyl-D-glutamyl-L-lysyl-D-alanyl-D-alanine + ADP + Phosphate + H+ | cytosol | 6.3.2.10 | hmo:HM1_1592 or bcl:ABC2359 or halk:CUU95_12670 or slac:SKTS_14590 | -
UDP-N-acetylmuramoyl-L-alanyl-D-glutamate:L-lysine ligase | ATP + L-Lysine + UDP-N-acetylmuramoyl-L-alanyl-D-glutamate → UDP-N-acetylmuramoyl-L-alanyl-gamma-D-glutamyl-L-lysine + ADP + Phosphate + H+ | cytosol | 6.3.2.7 | - | -
UDP-N-acetylmuramoyl-L-alanyl-D-glutamyl-L-lysine:alanyl-D-alanine | ATP + Ala-Ala + UDP-N-acetylmuramoyl-L-alanyl-gamma-D-glutamyl-L-lysine → UDPMurAc(oyl-L-Ala-D-gamma-Glu-L-Lys-D-Ala-D-Ala) + ADP + Phosphate + H+ | cytosol | 6.3.2.10 | - | -

Genes: lxy:O159_16300, bcl:ABC0086, bcl:ABC3251, bcl:ABC0009, pbut:DTO10_05960, bcl:ABC1776, hmo:HM1_1592, bcl:ABC2359, halk:CUU95_12670, slac:SKTS_14590, bcl:ABC2358